# Nitrogen cycle - Rhodomicrobium lacus
KEGG pathway rlac01310
Organism: Rhodomicrobium lacus (Prokaryotes > Bacteria > Alphaproteobacteria > Rhodomicrobium)
Genes are placed on KEGG's reference pathway by orthology. The organism may not use every step.
Only part of this genome's gene assignments is listed here.
Class: Pathway map

[Reactions]
  Nitrogen => Ammonia. 16 ATP + Nitrogen + 8 Reduced ferredoxin + 8 H+ + 16 H2O <=> 16 Orthophosphate + 16 ADP + 8 Oxidized ferredoxin + 2 Ammonia + Hydrogen (R05185, EC 1.18.6.1). Catalysed by nitrogenase delta subunit: anfG (QMO75_06515); nitrogenase molybdenum-iron protein alpha chain: QMO75_01750, anfD (QMO75_06510), QMO75_08865, QMO75_08870, nifD (QMO75_14465); nitrogenase iron protein NifH: nifH (QMO75_06505), QMO75_11880; nitrogenase molybdenum-iron protein beta chain: anfK (QMO75_06520), QMO75_08875, QMO75_11890, nifK (QMO75_14460).

[Modules complete in this genome]
  Nitrogen fixation, nitrogen => ammonia (M00175)
